AGORA2 Helicobacter pylori GAMchJs114i: Lysine metabolism
Organism: Helicobacter pylori GAMchJs114i
12 reactions and 16 genes.
Reactions are grouped by the subsystem they have in other AGORA2 strains.

1. Lysine biosynthesis AAA pathway 2/AcetylCoA to Lysine
   N2-Acetyl-L-aminoadipyl-delta-phosphate + NADPH => N2-Acetyl-L-aminoadipate semialdehyde + NADP+ + phosphate  (cytoplasm)
   Genes: HMPREF1432_RS09470 or WP_001974131.1

2. N2-(D-1-carboxylethyl)-L-lysine:NADP+ oxidoreductase (L-lysine-forming)
   H2O + Lysopine + NADP+ <=> H+ + L-lysine + NADPH + Pyruvate  (cytoplasm)
   Genes: HMPREF1432_RS09320 or WP_001974098.1

3. lysine decarboxylase, EC 4.1.1.18
   H+ + L-lysine => 1,5-Diaminopentane + CO2  (cytoplasm)
   Genes: HMPREF1432_RS03215 or WP_001158585.1

4. 4-hydroxy-tetrahydrodipicolinate synthase
   L-Aspartate 4-semialdehyde + Pyruvate <=> 4-hydroxy-tetrahydrodipicolinate + H2O + H+  (cytoplasm)
   Genes: 1159060.3.545.peg

5. 4-hydroxy-tetrahydrodipicolinate reductase
   4-hydroxy-tetrahydrodipicolinate + H+ + NADH <=> H2O + NAD+ + 2,3,4,5-Tetrahydrodipicolinate  (cytoplasm)
   Genes: 1159060.3.287.peg

6. tetrahydrodipicolinate succinylase, EC 2.3.1.117
   H2O + Succinyl-CoA + 2,3,4,5-Tetrahydrodipicolinate => CoA + N-Succinyl-2-L-amino-6-oxoheptanedioate  (cytoplasm)
   Genes: 1159060.3.1596.peg

7. succinyldiaminopimelate transaminase, EC 2.6.1.17
   2-Oxoglutarate + N-Succinyl-LL-2,6-diaminoheptanedioate <=> L-glutamate + N-Succinyl-2-L-amino-6-oxoheptanedioate  (cytoplasm)
   Genes: 1159060.3.1594_9.peg

8. N6-(L-1,3-Dicarboxypropyl)-L-lysine:NAD+ oxidoreductase
   H2O + NAD+ + L-saccharopinate(1-) <=> L-allysine + L-glutamate + H+ + NADH  (cytoplasm)
   Genes: WP_002207866.1

9. N-acetyl-L,L-diaminopimelate deacetylase, EC 3.5.1.47
   H2O + N6-Acetyl-LL-2,6-diaminoheptanedioate <=> LL-2,6-Diaminoheptanedioate + Acetate  (cytoplasm)
   Genes: 1159060.3.316_17.peg

10. diaminopimelate epimerase, EC 5.1.1.7
   LL-2,6-Diaminoheptanedioate <=> meso-2,6-Diaminoheptanedioate  (cytoplasm)
   Genes: WP_001973135.1 or HMPREF1432_RS05890

11. diaminopimelate decarboxylase, EC 4.1.1.20
   meso-2,6-Diaminoheptanedioate + H+ => CO2 + L-lysine  (cytoplasm)
   Genes: 1159060.3.541_21.peg

12. succinyl-diaminopimelate desuccinylase, EC 3.5.1.18
   H2O + N-Succinyl-LL-2,6-diaminoheptanedioate => LL-2,6-Diaminoheptanedioate + Succinate  (cytoplasm)
   Genes: 1159060.3.1321.peg

Genes: 1159060.3.287.peg, 1159060.3.545.peg, HMPREF1432_RS09470, WP_001974131.1, HMPREF1432_RS09320, WP_001974098.1, 1159060.3.316_17.peg, 1159060.3.541_21.peg, WP_001973135.1, HMPREF1432_RS05890, HMPREF1432_RS03215, WP_001158585.1, WP_002207866.1, 1159060.3.1321.peg, 1159060.3.1594_9.peg, 1159060.3.1596.peg